One subsystem of AGORA2 Salmonella enterica subsp enterica serovar Agona str 71 E 05, a genome-scale metabolic model of Salmonella enterica subsp enterica serovar Agona str 71 E 05, version 2.01: 15 reactions and 23 genes.

reaction | equation | compartment | EC | gene rule | PMID
4-amino-5-hydroxymethyl-2-methylpyrimidine synthetase | 5-amino-1-(5-phospho-D-ribosyl)imidazole + H2O -> 4-Amino-5-hydroxymethyl-2-methylpyrimidine + glycolaldehyde + 0.5 O2 + phosphate | cytosol | - | SA71_RS22670 | -
hydroxymethylpyrimidine kinase (ATP) | 4-Amino-5-hydroxymethyl-2-methylpyrimidine + ATP -> 4-Amino-2-methyl-5-phosphomethylpyrimidine + ADP + H+ | cytosol | 2.7.1.49 | SA71_RS17320 | -
phosphomethylpyrimidine kinase | 4-Amino-2-methyl-5-phosphomethylpyrimidine + ATP -> 2-Methyl-4-amino-5-hydroxymethylpyrimidine diphosphate + ADP | cytosol | 2.7.4.7 | 1265635.3.3591_18.peg | -
thiamine-phosphate diphosphorylase | 2-Methyl-4-amino-5-hydroxymethylpyrimidine diphosphate + 4-Methyl-5-(2-phosphoethyl)-thiazole + H+ -> Diphosphate + Thiamin monophosphate | cytosol | 2.5.1.3 | SA71_RS22675 | -
Thiamin Phosphatase | H2O + Thiamin monophosphate -> phosphate + Thiamin | cytosol | 3.1.3.1, 3.1.3.100, 3.1.3.2 | WP_000830109.1 | -
thiamine kinase | ATP + Thiamin -> ADP + H+ + Thiamin monophosphate | cytosol | 2.7.1.89 | (WP_001257320.1 or SA71_RS15935) or WP_001030540.1 | -
thiamine-phosphate kinase | ATP + Thiamin monophosphate -> ADP + Thiamine diphosphate | cytosol | 2.7.4.16 | WP_000752134.1 or SA71_RS03865 | -
Thiamine-phosphate diphosphorylase | 2-Methyl-4-amino-5-hydroxymethylpyrimidine diphosphate + 4-Methyl-5-[2-(phosphonooxy)ethyl]-1,3-thiazole-2-carboxylate + 2 H+ <-> CO2 + Diphosphate + Thiamin monophosphate | cytosol | - | 1265635.3.4657_5.peg | -
thiaminase | H2O + Thiamin -> 4-Amino-5-hydroxymethyl-2-methylpyrimidine + 4-Methyl-5-(2-hydroxyethyl)-thiazole + H+ | cytosol | 3.5.99.2 | WP_001237059.1 or SA71_RS03080 | -
hydroxyethylthiazole kinase | 4-Methyl-5-(2-hydroxyethyl)-thiazole + ATP -> 4-Methyl-5-(2-phosphoethyl)-thiazole + ADP + H+ | cytosol | 2.7.1.50 | WP_010835120.1 or SA71_RS17325 | -
4-amino-2-methyl-5-phosphomethylpyrimidine synthetase | 5-amino-1-(5-phospho-D-ribosyl)imidazole + H2O + NAD+ -> 4-Amino-2-methyl-5-phosphomethylpyrimidine + 2 Formate + 3 H+ + NADH | cytosol | - | - | -
4-amino-2-methyl-5-phosphomethylpyrimidine synthetase | 5-amino-1-(5-phospho-D-ribosyl)imidazole + S-Adenosyl-L-methionine -> 4-Amino-2-methyl-5-phosphomethylpyrimidine + carbon monoxide + 5-Deoxyadenosine + Formate + 2 H+ + L-methionine | cytosol | - | 1265635.3.4656_16.peg | -
tRNA uracil 4-sulfurtransferase | Adenylyl-[ThiS protein] + S-sulfanylcysteine-[IscS protein] + NADPH <-> AMP + HS-[IscS protein] + NADP+ + Thiocarboxy-[ThiS protein] | cytosol | - | 1265635.3.798_21.peg | -
Thiazole synthase | 1-deoxy-D-xylulose 5-phosphate + Iminoglycine + Thiocarboxy-[ThiS protein] <-> 2-[(2R,5Z)-2-Carboxy-4-methylthiazol-5(2H)-ylidene]ethyl phosphate + 2 H2O + H+ + [ThiS protein] | cytosol | - | 1265635.3.4660.peg | -
thiazole phosphate synthesis | ATP + L-cysteine + 1-deoxy-D-xylulose 5-phosphate + L-tyrosine -> 4-Hydroxy-benzyl alcohol + 4-Methyl-5-(2-phosphoethyl)-thiazole + L-alanine + AMP + CO2 + H2O + H+ + Diphosphate | cytosol | - | unknown gene and WP_000143862.1 and unknown gene and SA71_RS22680 and (WP_001166842.1 or SA71_RS22685) and SA71_RS22690 | -

Genes: SA71_RS22670, 1265635.3.4656_16.peg, 1265635.3.4660.peg, WP_010835120.1, SA71_RS17325, SA71_RS17320, 1265635.3.3591_18.peg, 1265635.3.798_21.peg, WP_000830109.1, WP_000143862.1, SA71_RS22680, WP_001166842.1, SA71_RS22685, SA71_RS22690, WP_001257320.1, SA71_RS15935, WP_001030540.1, WP_001237059.1, SA71_RS03080, WP_000752134.1, SA71_RS03865, SA71_RS22675, 1265635.3.4657_5.peg

Subsystem: Thiamine metabolism